A KEGG organism pathway
Organism: Bacillus amyloliquefaciens XH7 (Prokaryotes > Bacteria > Bacilli > Bacillus)
Derived from the reference map by orthology, which does not show that the pathway is active here.

[Reactions]
- Catechol => 2-Hydroxymuconate semialdehyde. Catechol + Oxygen <=> 2-Hydroxymuconate semialdehyde (R00816, EC 1.13.11.2). Catalysed by catechol 2,3-dioxygenase: yfiE (BAXH7_00797).
- 2-Hydroxymuconate <=> gamma-Oxalocrotonate (R03966, EC 5.3.2.6). Catalysed by 4-oxalocrotonate tautomerase: ywhB (BAXH7_03881).
- 4-Methylcatechol => 2-Hydroxy-5-methyl-cis,cis-muconic semialdehyde. 4-Methylcatechol + Oxygen <=> 2-Hydroxy-5-methyl-cis,cis-muconic semialdehyde (R05295, EC 1.13.11.2). Catalysed by catechol 2,3-dioxygenase: yfiE.
- 2-Hydroxy-5-methyl-cis,cis-muconate <=> 2-Oxo-5-methyl-cis-muconate (R05389, EC 5.3.2.6). Catalysed by 4-oxalocrotonate tautomerase: ywhB.
- 2,3-Dihydroxytoluene => 2-Hydroxy-6-keto-2,4-heptadienoate. 2,3-Dihydroxytoluene + Oxygen <=> 2-Hydroxy-6-keto-2,4-heptadienoate (R04089, EC 1.13.11.2). Catalysed by catechol 2,3-dioxygenase: yfiE.
- Phenol => 4-Hydroxybenzoate. 4-Hydroxybenzoate <=> Phenol + CO2 (R01238, EC 4.1.1.61). Catalysed by vanillate/4-hydroxybenzoate decarboxylase subunit C: yclC (BAXH7_00337); flavin prenyltransferase: yclB (BAXH7_00336); vanillate/4-hydroxybenzoate decarboxylase subunit D: yclD1 (BAXH7_00338).
- 4-Hydroxyphenylacetate => 3,4-Dihydroxyphenylacetate. 4-Hydroxyphenylacetate + Oxygen + NADH + H+ <=> 3,4-Dihydroxyphenylacetate + NAD+ + H2O (R02698, EC 1.14.14.9). Catalysed by 4-hydroxyphenylacetate 3-monooxygenase: BAXH7_00218.
- 3-Vinylcatechol => 2-Hydroxy-6-oxoocta-2,4,7-trienoate. 3-Vinylcatechol + Oxygen <=> 2-Hydroxy-6-oxoocta-2,4,7-trienoate (R05404, EC 1.13.11.2). Catalysed by catechol 2,3-dioxygenase: yfiE.
- 1-Hydroxymethylnaphthalene => 1-Naphthaldehyde. 1-Hydroxymethylnaphthalene + NAD+ <=> 1-Naphthaldehyde + NADH + H+ (R06917, EC 1.1.1.1). Catalysed by S-(hydroxymethyl)glutathione dehydrogenase / alcohol dehydrogenase: BAXH7_00314, adhB (BAXH7_00533); alcohol dehydrogenase, propanol-preferring: BAXH7_01690.
- (2-Naphthyl)methanol => 2-Naphthaldehyde. (2-Naphthyl)methanol + NAD+ <=> 2-Naphthaldehyde + NADH + H+ (R06927, EC 1.1.1.1). Catalysed by S-(hydroxymethyl)glutathione dehydrogenase / alcohol dehydrogenase: BAXH7_00314, adhB; alcohol dehydrogenase, propanol-preferring: BAXH7_01690.

The pathway described above: Degradation of aromatic compounds - Bacillus amyloliquefaciens XH7
KEGG pathway bxh01220
Class: Pathway map
